AGORA 1.03 Capnocytophaga granulosa ATCC 51502: Pyrimidine catabolism
Organism: Capnocytophaga granulosa ATCC 51502
11 reactions and 9 genes.

1. DCMP Deaminase (DCMPDA), EC 3.5.4.12
   dCMP + H2O + H+ ⇌ dUMP + Ammonium  (cytosol)
   Genes: g.32240.CDS.887

2. 5-Nucleotidase (dUMP) (NTD1), EC 3.1.3.5, 3.1.3.89
   dUMP + H2O → Deoxyuridine + phosphate  (cytosol)
   Genes: (g.32240.CDS.986 or g.32240.CDS.835) or g.32240.CDS.1196

3. dCTP aminohydrolase (dUMP-forming) (DCTPAH)
   dCTP + 2 H2O → dUMP + Ammonium + Diphosphate  (cytosol)
   Genes: g.32240.CDS.296

4. DUTP Diphosphatase (DUTPDP), EC 3.6.1.-, 3.6.1.23, 3.6.1.9
   dUTP + H2O → dUMP + H+ + Diphosphate  (cytosol)
   Genes: g.32240.CDS.421 or g.32240.CDS.1380

5. 5-Nucleotidase (dCMP) (NTD3), EC 3.1.3.5, 3.1.3.89
   dCMP + H2O → Deoxycytidine + phosphate  (cytosol)
   Genes: g.32240.CDS.986 or g.32240.CDS.835

6. Deoxycytidine Deaminase (DCYTD), EC 3.5.4.5
   Deoxycytidine + H2O + H+ → Deoxyuridine + Ammonium  (cytosol)
   Genes: g.32240.CDS.296 or g.32240.CDS.858

7. 5-Nucleotidase (CMP) (NTD4), EC 3.1.3.5, 3.1.3.91
   CMP + H2O → Cytidine + phosphate  (cytosol)
   Genes: g.32240.CDS.986 or g.32240.CDS.835

8. Cytidine Deaminase (CYTD), EC 3.5.4.5
   Cytidine + H2O + H+ → Ammonium + Uridine  (cytosol)
   Genes: g.32240.CDS.296 or g.32240.CDS.858

9. 5-Nucleotidase (dTMP) (NTD5), EC 3.1.3.35, 3.1.3.5, 3.1.3.89
   dTMP + H2O → phosphate + Thymidine  (cytosol)
   Genes: g.32240.CDS.835 or g.32240.CDS.986

10. P1,P4-Bis(5-nucleosyl)-tetraphosphate nucleotidohydrolase (UP4GH)
   H2O + P1,P4-Bis(5-uridyl) tetraphosphate; UppppU ⇌ 2 H+ + UMP + UTP  (cytosol)
   Genes: g.32240.CDS.1347

11. 5-Nucleotidase (UMP) (NTD2), EC 3.1.3.5
   H2O + UMP → phosphate + Uridine  (cytosol)
   Genes: g.32240.CDS.986 or g.32240.CDS.835